# Novobiocin biosynthesis - Bartonella quintana Toulouse
KEGG pathway bqu00401
Organism: Bartonella quintana Toulouse (Prokaryotes > Bacteria > Alphaproteobacteria > Bartonella)
The steps and any description are KEGG's general ones. This genome's genes are matched to them by orthology.
Class: Metabolism > Biosynthesis of other secondary metabolites

Reactions:
* L-Tyrosine <=> 3-(4-Hydroxyphenyl)pyruvate. L-Tyrosine + 2-Oxoglutarate <=> 3-(4-Hydroxyphenyl)pyruvate + L-Glutamate (R00734, EC 2.6.1.1). Catalysed by aspartate aminotransferase: aatA (BQ09260).
* Prephenate => 3-(4-Hydroxyphenyl)pyruvate. Prephenate + NAD+ <=> 3-(4-Hydroxyphenyl)pyruvate + CO2 + NADH + H+ (R01728, EC 1.3.1.12). Catalysed by cyclohexadieny/prephenate dehydrogenase: tyrC (BQ13130).
